Lactobacillus gasseri SV-16A-US (Tjmoutinho/Lactobacillus): Ubiquinone and other terpenoid-quinone biosynthesis
Organism: Lactobacillus gasseri
7 reactions and 1 gene.
The model file names no subsystems; reactions are grouped by the subsystem or pathway that their identifiers have in BiGG, VMH, KEGG or MetaCyc, so a group may be only a fragment of its pathway.

1. L-Tyrosine:2-oxoglutarate aminotransferase (rxn00527_c), EC 2.6.1.1, 2.6.1.5, 2.6.1.57
   2-Oxoglutarate + L-Tyrosine <=> L-Glutamate + p-hydroxyphenylpyruvate  (cytosol)
   Genes: 575604_._3_._peg_._707

2. rxn03397_c, EC 2.1.1.201
   S-Adenosyl-L-methionine + 2-Octaprenyl-6-methoxy-1,4-benzoquinone => S-Adenosyl-homocysteine + H+ + 2-Octaprenyl-3-methyl-6-methoxy-1,4-benzoquinone  (cytosol)

3. 2-Octaprenyl-3-methyl-6-methoxy-1,4-benzoquinone ,NADPH2:oxygen oxidoreductase (rxn04139_c), EC 1.14.13.-
   NADPH + O2 + H+ + 2-Octaprenyl-3-methyl-6-methoxy-1,4-benzoquinone => H2O + NADP + 2-Octaprenyl-3-methyl-5-hydroxy-6-methoxy-1,4-benzoquinone  (cytosol)

4. 3-demethylubiquinone-9 3-o-methyltransferase (rxn11946_c), EC 2.1.1.64
   S-Adenosyl-L-methionine + 2-Octaprenyl-3-methyl-5-hydroxy-6-methoxy-1,4-benzoquinone => S-Adenosyl-homocysteine + H+ + Ubiquinone-8  (cytosol)

5. all-trans-octaprenyl-diphosphate:4-hydroxybenzoate 3-octaprenyltransferase (rxn03893_c), EC 2.5.1.-, 2.5.1.39
   4-Hydroxybenzoate + Farnesylfarnesylgeraniol => PPi + H+ + 3-Octaprenyl-4-hydroxybenzoate  (cytosol)

6. 3-octaprenyl-4-hydroxybenzoate carboxy-lyase (rxn03393_c), EC 4.1.1.-
   H+ + 3-Octaprenyl-4-hydroxybenzoate => CO2 + 2-Octaprenylphenol  (cytosol)

7. S-adenosyl-L-methionine:3-(all-trans-octaprenyl)benzene-1,2-diol 2-O-methyltransferase (rxn03395_c), EC 2.1.1.222
   S-Adenosyl-L-methionine + 2-Octaprenyl-6-hydroxyphenol => S-Adenosyl-homocysteine + H+ + 2-Octaprenyl-6-methoxyphenol  (cytosol)